# Biosynthesis of secondary metabolites - Pseudoduganella albidiflava (part 2 of 2)
KEGG pathway mali01110
Organism: Pseudoduganella albidiflava (Prokaryotes > Bacteria > Betaproteobacteria > Pseudoduganella)
Genes are placed on KEGG's reference pathway by orthology. The organism may not use every step.
Only part of this genome's gene assignments is listed here.

[Further reactions]
Uroporphyrinogen III <=> Precorrin 2. 2 S-Adenosyl-L-methionine + Uroporphyrinogen III <=> 2 S-Adenosyl-L-homocysteine + Precorrin 2 (R03194, EC 2.1.1.107). Catalysed by uroporphyrin-III C-methyltransferase: cobA (EYF70_20535).
Anthranilate <=> Anthraniloyl-CoA. ATP + Anthranilate + CoA <=> AMP + Diphosphate + Anthraniloyl-CoA (R00982, EC 6.2.1.32). Catalysed by 2-aminobenzoate-CoA ligase: EYF70_20950.
Indoleglycerol phosphate <=> Indole. Indoleglycerol phosphate <=> Indole + D-Glyceraldehyde 3-phosphate (R02340, EC 4.2.1.20). Catalysed by tryptophan synthase alpha chain: EYF70_05335; tryptophan synthase beta chain: trpB.
L-4-Hydroxyphenylglycine + L-Arginine + L-Serine <=> Nocardicin G. 5 ATP + 3 L-4-Hydroxyphenylglycine + L-Arginine + L-Serine + H2O <=> 5 AMP + 5 Diphosphate + Nocardicin G + L-4-Hydroxyphenylglycyl-L-arginine (R10880). Catalysed by MbtH protein: EYF70_26460.
3-Methyl-2-oxobutanoic acid <=> 2-Dehydropantoate. 5,10-Methylenetetrahydrofolate + 3-Methyl-2-oxobutanoic acid + H2O <=> Tetrahydrofolate + 2-Dehydropantoate (R01226, EC 2.1.2.11). Catalysed by 3-methyl-2-oxobutanoate hydroxymethyltransferase: panB (EYF70_00900).
delta-Carotene <=> alpha-Carotene (R06962, EC 5.5.1.19). Catalysed by lycopene beta-cyclase: crtY.
Prephenate <=> L-Arogenate. Oxaloacetate + L-Arogenate <=> L-Aspartate + Prephenate (R01731, EC 2.6.1.57). Catalysed by aromatic-amino-acid transaminase: EYF70_06195.
L-Arogenate <=> L-Phenylalanine. L-Arogenate <=> L-Phenylalanine + H2O + CO2 (R00691, EC 4.2.1.51). Catalysed by chorismate mutase / prephenate dehydratase: pheA.
O-Acetyl-L-serine + Hydrogen sulfide <=> L-Cysteine. O-Acetyl-L-serine + Hydrogen sulfide <=> L-Cysteine + Acetate (R00897, EC 2.5.1.47). Catalysed by cysteine synthase: cysK (EYF70_01155).
L-Glutamate + L-Cysteine => gamma-L-Glutamyl-L-cysteine. ATP + L-Glutamate + L-Cysteine <=> ADP + Orthophosphate + gamma-L-Glutamyl-L-cysteine (R00894, EC 6.3.2.2). Catalysed by glutamate---cysteine ligase: EYF70_28180.
L-Histidine => Hercynine. L-Histidine + 3 S-Adenosyl-L-methionine + H+ <=> Hercynine + 3 S-Adenosyl-L-homocysteine (R01169, EC 2.1.1.44). Catalysed by L-histidine Nalpha-methyltransferase: egtD (EYF70_17980).
trans,trans-Farnesyl diphosphate <=> di-trans,poly-cis-Undecaprenyl diphosphate. trans,trans-Farnesyl diphosphate + 8 Isopentenyl diphosphate <=> di-trans,poly-cis-Undecaprenyl diphosphate + 8 Diphosphate (R06447, EC 2.5.1.31). Catalysed by undecaprenyl diphosphate synthase: uppS (EYF70_10115).
Acetyl-CoA <=> Malonyl-CoA. ATP + Acetyl-CoA + HCO3- <=> ADP + Orthophosphate + Malonyl-CoA (R00742, EC 6.4.1.2). Catalysed by acetyl-CoA carboxylase, biotin carboxylase subunit: accC (EYF70_02180); acetyl-CoA carboxylase carboxyl transferase subunit alpha: EYF70_17450; acetyl-CoA carboxylase carboxyl transferase subunit beta: EYF70_05340.
Acetate <=> Acetyl-CoA. ATP + Acetate + CoA <=> AMP + Diphosphate + Acetyl-CoA (R00235, EC 6.2.1.1). Catalysed by acetyl-CoA synthetase: acs (EYF70_22350).
cis-beta-D-Glucosyl-2-hydroxycinnamate <=> cis-2-Hydroxycinnamate. cis-beta-D-Glucosyl-2-hydroxycinnamate + H2O <=> cis-2-Hydroxycinnamate + D-Glucose (R04998, EC 3.2.1.21). Catalysed by beta-glucosidase: EYF70_00295, EYF70_08060, EYF70_15110; beta-glucosidase: EYF70_10455, EYF70_18255.
Malonyl-CoA <=> Dodecanoyl-[acyl-carrier protein]. Malonyl-CoA + Acetyl-CoA <=> Dodecanoyl-[acyl-carrier protein] (R11671). Catalysed by enoyl-[acyl-carrier protein] reductase I: fabI (EYF70_17890).
L-Aspartate <=> Oxaloacetate. L-Aspartate + 2-Oxoglutarate <=> Oxaloacetate + L-Glutamate (R00355, EC 2.6.1.1). Catalysed by aspartate aminotransferase: EYF70_15935.
Pyruvate <=> Phosphoenolpyruvate. ATP + Pyruvate <=> ADP + Phosphoenolpyruvate (R00200, EC 2.7.1.40). Catalysed by pyruvate kinase: pyk (EYF70_01080), pyk (EYF70_11240), pyk (EYF70_11455).
Pyruvate <=> Acetyl-CoA. Pyruvate + CoA + NAD+ <=> Acetyl-CoA + CO2 + NADH + H+ (R00209, EC 1.2.1.104). Catalysed by pyruvate dehydrogenase E1 component: aceE (EYF70_03820); dihydrolipoyl dehydrogenase: lpdA; pyruvate dehydrogenase E2 component (dihydrolipoyllysine-residue acetyltransferase): aceF (EYF70_03825).
Feruloyl-CoA <=> 4-Hydroxy-3-methoxyphenyl-beta-hydroxypropanoyl-CoA. Feruloyl-CoA + H2O <=> 4-Hydroxy-3-methoxyphenyl-beta-hydroxypropanoyl-CoA (R05772, EC 4.1.2.61). Catalysed by feruloyl-CoA hydratase/lyase: EYF70_13790.
4-Hydroxy-3-methoxyphenyl-beta-hydroxypropanoyl-CoA <=> 4-Hydroxy-3-methoxy-benzaldehyde. 4-Hydroxy-3-methoxyphenyl-beta-hydroxypropanoyl-CoA <=> 4-Hydroxy-3-methoxy-benzaldehyde + Acetyl-CoA (R05773, EC 4.1.2.61). Catalysed by feruloyl-CoA hydratase/lyase: EYF70_13790.
Dopamine <=> 3,4-Dihydroxyphenylacetaldehyde. Dopamine + H2O + Oxygen <=> 3,4-Dihydroxyphenylacetaldehyde + Ammonia + Hydrogen peroxide (R04300, EC 1.4.3.4). Catalysed by monoamine oxidase: EYF70_25565.
L-Tyrosine <=> 3-(4-Hydroxyphenyl)pyruvate. L-Tyrosine + 2-Oxoglutarate <=> 3-(4-Hydroxyphenyl)pyruvate + L-Glutamate (R00734, EC 2.6.1.1, 2.6.1.57, 2.6.1.9). Catalysed by aspartate aminotransferase: EYF70_15935; histidinol-phosphate aminotransferase: EYF70_13015, EYF70_21380, EYF70_29870; aromatic-amino-acid transaminase: EYF70_06195.
all-trans-Neurosporene <=> beta-Zeacarotene (R04801, EC 5.5.1.19). Catalysed by lycopene beta-cyclase: crtY.
Dimethylallyl diphosphate <=> tRNA containing 6-isopentenyladenosine. Dimethylallyl diphosphate + tRNA adenine <=> Diphosphate + tRNA containing 6-isopentenyladenosine (R01122, EC 2.5.1.75). Catalysed by tRNA dimethylallyltransferase: miaA (EYF70_02580).
Menaquinone <=> Menaquinol. Menaquinone + H+ + NADH <=> Menaquinol + NAD+ (R02964, EC 1.6.5.2). Catalysed by NAD(P)H dehydrogenase (quinone): wrbA (EYF70_08145), wrbA (EYF70_13680).
Phylloquinol <=> Phylloquinone. Phylloquinone + NADH + H+ <=> Phylloquinol + NAD+ (R03816, EC 1.6.5.2). Catalysed by NAD(P)H dehydrogenase (quinone): wrbA.
L-Valine <=> 3-Methyl-2-oxobutanoic acid. L-Valine + Pyruvate <=> 3-Methyl-2-oxobutanoic acid + L-Alanine (R01215, EC 2.6.1.66). Catalysed by alanine-synthesizing transaminase: EYF70_05535.
2-Oxoglutarate <=> Succinyl-CoA. 2-Oxoglutarate + CoA + NAD+ <=> Succinyl-CoA + CO2 + NADH + H+ (R08549, EC 1.2.1.105). Catalysed by 2-oxoglutarate dehydrogenase E1 component: EYF70_05965; dihydrolipoyl dehydrogenase: lpdA; 2-oxoglutarate dehydrogenase E2 component (dihydrolipoamide succinyltransferase): odhB (EYF70_05970).
L-Glutamate <=> 2-Oxoglutarate. 2 L-Glutamate + NADP+ <=> L-Glutamine + 2-Oxoglutarate + NADPH + H+ (R00114, EC 1.4.1.13). Catalysed by glutamate synthase (NADPH) large chain: EYF70_29795; glutamate synthase (NADPH) small chain: EYF70_29800.
L-Glutamate <=> L-Glutamyl 5-phosphate. ATP + L-Glutamate <=> ADP + L-Glutamyl 5-phosphate (R00239, EC 2.7.2.11). Catalysed by glutamate 5-kinase: EYF70_23080.
L-Glutamate <=> N-Acetyl-L-glutamate. Acetyl-CoA + L-Glutamate <=> CoA + N-Acetyl-L-glutamate (R00259, EC 2.3.1.1). Catalysed by amino-acid N-acetyltransferase: EYF70_13250; glutamate N-acetyltransferase / amino-acid N-acetyltransferase: argJ (EYF70_23620); amino-acid N-acetyltransferase: EYF70_04850.
N-Acetyl-L-glutamate <=> N-Acetyl-L-glutamate 5-phosphate. ATP + N-Acetyl-L-glutamate <=> ADP + N-Acetyl-L-glutamate 5-phosphate (R02649, EC 2.7.2.8). Catalysed by acetylglutamate kinase: argB (EYF70_28385).
Uroporphyrinogen I <=> Coproporphyrinogen I. Uroporphyrinogen I <=> Coproporphyrinogen I + 4 CO2 (R04972, EC 4.1.1.37). Catalysed by uroporphyrinogen decarboxylase: EYF70_29965.
3-Phospho-D-glycerate <=> 3-Phospho-D-glyceroyl phosphate. ATP + 3-Phospho-D-glycerate <=> ADP + 3-Phospho-D-glyceroyl phosphate (R01512, EC 2.7.2.3). Catalysed by phosphoglycerate kinase: EYF70_01075.
L-Serine <=> O-Phospho-L-serine. O-Phospho-L-serine + H2O <=> L-Serine + Orthophosphate (R00582, EC 3.1.3.3). Catalysed by phosphoserine phosphatase: serB (EYF70_14220).
O-Phospho-L-serine <=> 3-Phosphonooxypyruvate. O-Phospho-L-serine + 2-Oxoglutarate <=> 3-Phosphonooxypyruvate + L-Glutamate (R04173, EC 2.6.1.52). Catalysed by phosphoserine aminotransferase: serC (EYF70_21390).
L-Cystathionine <=> L-Homocysteine. L-Cystathionine + H2O <=> L-Homocysteine + Ammonia + Pyruvate (R01286, EC 4.4.1.13). Catalysed by cysteine-S-conjugate beta-lyase: EYF70_14260.
L-Homocysteine <=> L-Methionine. 5-Methyltetrahydrofolate + L-Homocysteine <=> Tetrahydrofolate + L-Methionine (R00946, EC 2.1.1.13). Catalysed by 5-methyltetrahydrofolate--homocysteine methyltransferase: metH (EYF70_24590).
2-(2'-Methylthio)ethylmalic acid <=> 3-(2'-Methylthio)ethylmalic acid (R08620, EC 4.2.1.170). Catalysed by 3-isopropylmalate/(R)-2-methylmalate dehydratase large subunit: leuC.
2-Oxo-5-methylthiopentanoic acid <=> Homomethionine. 2-Oxo-5-methylthiopentanoic acid + L-Amino acid <=> Homomethionine + 2-Oxo acid (R08622, EC 2.6.1.-). Catalysed by branched-chain amino acid aminotransferase: EYF70_08660.
L-Homocysteine <=> L-Methionine. 5-Methyltetrahydropteroyltri-L-glutamate + L-Homocysteine <=> Tetrahydropteroyltri-L-glutamate + L-Methionine (R04405, EC 2.1.1.14). Catalysed by 5-methyltetrahydropteroyltriglutamate--homocysteine methyltransferase: metE (EYF70_28130).
D-Glycerate <=> 2-Phospho-D-glycerate. D-Glycerate + ATP <=> 2-Phospho-D-glycerate + ADP (R08572, EC 2.7.1.165). Catalysed by glycerate 2-kinase: EYF70_11235.
2-Phospho-D-glycerate <=> 3-Phospho-D-glycerate (R01518, EC 5.4.2.11). Catalysed by 2,3-bisphosphoglycerate-dependent phosphoglycerate mutase: EYF70_27370.
Ammonia <=> L-Glutamine. L-Glutamine + H2O <=> L-Glutamate + Ammonia (R00256, EC 6.3.5.5). Catalysed by carbamoyl-phosphate synthase large subunit: carB; carbamoyl-phosphate synthase small subunit: carA.
L-Proline <=> (S)-1-Pyrroline-5-carboxylate. L-Proline + Quinone <=> (S)-1-Pyrroline-5-carboxylate + Hydroquinone (R01253, EC 1.5.5.2). Catalysed by RHH-type transcriptional regulator, proline utilization regulon repressor / proline dehydrogenase / delta 1-pyrroline-5-carboxylate dehydrogenase: putA (EYF70_28720).
ATP + Glycerol <=> ADP + sn-Glycerol 3-phosphate (R00847, EC 2.7.1.30). Catalysed by glycerol kinase: glpK (EYF70_23760).
CDP-diacylglycerol <=> Phosphatidylserine. CDP-diacylglycerol + L-Serine <=> CMP + Phosphatidylserine (R01800, EC 2.7.8.8). Catalysed by CDP-diacylglycerol---serine O-phosphatidyltransferase: pssA (EYF70_06525), pssA (EYF70_30555).
Phosphatidylserine <=> Phosphatidylethanolamine. Phosphatidylserine <=> Phosphatidylethanolamine + CO2 (R02055, EC 4.1.1.65). Catalysed by phosphatidylserine decarboxylase: psd (EYF70_15545).
Phosphatidate <=> 1-Acyl-sn-glycerol 3-phosphate. Phosphatidate + CoA <=> 1-Acyl-sn-glycerol 3-phosphate + Acyl-CoA (R02241, EC 2.3.1.51). Catalysed by 1-acyl-sn-glycerol-3-phosphate acyltransferase: EYF70_02330.
Phosphatidylcholine <=> (9Z,12Z,15Z)-Octadecatrienoic acid. Phosphatidylcholine + H2O <=> 1-Acyl-sn-glycero-3-phosphocholine + (9Z,12Z,15Z)-Octadecatrienoic acid (R07859, EC 3.1.1.4). Catalysed by phospholipase A1/A2: EYF70_13145.
Phosphatidylcholine <=> (9Z,12Z,15Z)-Octadecatrienoic acid. Phosphatidylcholine + H2O <=> 2-Acyl-sn-glycero-3-phosphocholine + (9Z,12Z,15Z)-Octadecatrienoic acid (R07860, EC 3.1.1.32). Catalysed by phospholipase A1/A2: EYF70_13145.
ADP <=> ATP. ATP + NDP <=> ADP + Nucleoside triphosphate (R00331, EC 2.7.4.6). Catalysed by nucleoside-diphosphate kinase: EYF70_06090.
N-Acetyl-L-glutamate 5-semialdehyde <=> N-Acetyl-L-glutamate 5-phosphate. N-Acetyl-L-glutamate 5-semialdehyde + Orthophosphate + NADP+ <=> N-Acetyl-L-glutamate 5-phosphate + NADPH + H+ (R03443, EC 1.2.1.38). Catalysed by N-acetyl-gamma-glutamyl-phosphate reductase: EYF70_24480.
sn-Glycerol 3-phosphate <=> 1-Acyl-sn-glycerol 3-phosphate. Acyl phosphate + sn-Glycerol 3-phosphate <=> 1-Acyl-sn-glycerol 3-phosphate + Orthophosphate (R12241, EC 2.3.1.275). Catalysed by acyl phosphate:glycerol-3-phosphate acyltransferase: plsY (EYF70_02700).
2-Polyprenyl-6-methoxy-1,4-benzoquinone <=> 2-Polyprenyl-3-methyl-6-methoxy-1,4-benzoquinone. 2-Polyprenyl-6-methoxy-1,4-benzoquinone + S-Adenosyl-L-methionine <=> 2-Polyprenyl-3-methyl-6-methoxy-1,4-benzoquinone + S-Adenosyl-L-homocysteine (R08774). Catalysed by demethylmenaquinone methyltransferase / 2-methoxy-6-polyprenyl-1,4-benzoquinol methylase: ubiE.
2-Polyprenyl-3-methyl-6-methoxy-1,4-benzoquinone <=> 2-Polyprenyl-3-methyl-5-hydroxy-6-methoxy-1,4-benzoquinone. 2-Polyprenyl-3-methyl-6-methoxy-1,4-benzoquinone + Reduced acceptor + Oxygen <=> 2-Polyprenyl-3-methyl-5-hydroxy-6-methoxy-1,4-benzoquinone + Acceptor + H2O (R08775, EC 1.14.13.-). Catalysed by 3-demethoxyubiquinol 3-hydroxylase: coq7.
D-Glyceraldehyde 3-phosphate <=> 3-Phospho-D-glyceroyl phosphate. D-Glyceraldehyde 3-phosphate + Orthophosphate + NAD+ <=> 3-Phospho-D-glyceroyl phosphate + NADH + H+ (R01061, EC 1.2.1.12). Catalysed by glyceraldehyde 3-phosphate dehydrogenase (phosphorylating): gap (EYF70_22910).
D-Glyceraldehyde 3-phosphate + D-Fructose 6-phosphate <=> D-Erythrose 4-phosphate + D-Xylulose 5-phosphate. D-Fructose 6-phosphate + D-Glyceraldehyde 3-phosphate <=> D-Erythrose 4-phosphate + D-Xylulose 5-phosphate (R01067, EC 2.2.1.1). Catalysed by transketolase: tkt (EYF70_22915).
D-Glyceraldehyde 3-phosphate + Sedoheptulose 7-phosphate <=> D-Xylulose 5-phosphate + D-Ribose 5-phosphate. Sedoheptulose 7-phosphate + D-Glyceraldehyde 3-phosphate <=> D-Ribose 5-phosphate + D-Xylulose 5-phosphate (R01641, EC 2.2.1.1). Catalysed by transketolase: tkt.
D-Ribose 5-phosphate <=> D-Ribulose 5-phosphate (R01056, EC 5.3.1.6). Catalysed by ribose 5-phosphate isomerase A: rpiA (EYF70_04840).
D-Glyceraldehyde 3-phosphate + Sedoheptulose 7-phosphate <=> D-Erythrose 4-phosphate + D-Fructose 6-phosphate. Sedoheptulose 7-phosphate + D-Glyceraldehyde 3-phosphate <=> D-Erythrose 4-phosphate + D-Fructose 6-phosphate (R08575, EC 2.2.1.2). Catalysed by transaldolase: tal (EYF70_04715).
D-Fructose 6-phosphate <=> D-Fructose 1,6-bisphosphate. D-Fructose 1,6-bisphosphate + H2O <=> D-Fructose 6-phosphate + Orthophosphate (R00762, EC 3.1.3.11). Catalysed by fructose-1,6-bisphosphatase I: EYF70_03260.
L-2-Aminoadipate <=> 2-Oxoadipate. L-2-Aminoadipate + 2-Oxoglutarate <=> 2-Oxoadipate + L-Glutamate (R01939, EC 2.6.1.39). Catalysed by 2-aminoadipate transaminase: EYF70_07145.
2-Oxoadipate <=> Glutaryl-CoA. 2-Oxoadipate + CoA + NAD+ <=> Glutaryl-CoA + CO2 + NADH + H+ (R01933, EC 1.2.1.-). Catalysed by dihydrolipoyl dehydrogenase: lpdA; 2-oxoglutarate dehydrogenase E2 component (dihydrolipoamide succinyltransferase): odhB.
Glutaryl-CoA <=> Crotonoyl-CoA. Glutaryl-CoA + Electron-transferring flavoprotein <=> Crotonoyl-CoA + Reduced electron-transferring flavoprotein + CO2 (R02488, EC 1.3.8.6). Catalysed by glutaryl-CoA dehydrogenase: EYF70_11485.
Indole <=> L-Tryptophan. L-Serine + Indole <=> L-Tryptophan + H2O (R00674, EC 4.2.1.20). Catalysed by tryptophan synthase alpha chain: EYF70_05335; tryptophan synthase beta chain: trpB.
S-Adenosyl-L-methionine <=> S-Adenosylmethioninamine. S-Adenosyl-L-methionine + H+ <=> S-Adenosylmethioninamine + CO2 (R00178, EC 4.1.1.50). Catalysed by S-adenosylmethionine decarboxylase: speD (EYF70_28575).
L-Arginine <=> Urea + L-Ornithine. L-Arginine + H2O <=> L-Ornithine + Urea (R00551, EC 3.5.3.1). Catalysed by arginase: EYF70_15265.
(S)-Malate <=> Oxaloacetate. (S)-Malate + Quinone <=> Oxaloacetate + Hydroquinone (R00361, EC 1.1.5.4). Catalysed by malate dehydrogenase (quinone): mqo (EYF70_17945).
(S)-Malate <=> Fumarate. (S)-Malate <=> Fumarate + H2O (R01082, EC 4.2.1.2). Catalysed by fumarate hydratase, class II: fumC (EYF70_21570).
D-Glucose 1-phosphate <=> alpha-D-Glucose 6-phosphate (R00959, EC 5.4.2.2). Catalysed by phosphomannomutase / phosphoglucomutase: EYF70_02370.
beta-D-Glucose 6-phosphate <=> D-Glucono-1,5-lactone 6-phosphate. beta-D-Glucose 6-phosphate + NADP+ <=> D-Glucono-1,5-lactone 6-phosphate + NADPH + H+ (R02736, EC 1.1.1.363, 1.1.1.49). Catalysed by glucose-6-phosphate 1-dehydrogenase: zwf (EYF70_04735), zwf (EYF70_09395).
beta-D-Glucose 6-phosphate <=> D-Glucono-1,5-lactone 6-phosphate. beta-D-Glucose 6-phosphate + NAD+ <=> D-Glucono-1,5-lactone 6-phosphate + NADH + H+ (R10907, EC 1.1.1.363). Catalysed by glucose-6-phosphate 1-dehydrogenase: zwf.
D-Glucose 1-phosphate <=> D-Glucose 6-phosphate (R08639, EC 5.4.2.2). Catalysed by phosphomannomutase / phosphoglucomutase: EYF70_02370.
D-Glucose 6-phosphate <=> D-Glucose. ATP + D-Glucose <=> ADP + D-Glucose 6-phosphate (R00299, EC 2.7.1.2). Catalysed by glucokinase: EYF70_03700, EYF70_22830.
D-Gluconic acid <=> 6-Phospho-D-gluconate. ATP + D-Gluconic acid <=> ADP + 6-Phospho-D-gluconate (R01737, EC 2.7.1.12). Catalysed by gluconokinase: EYF70_16270.
Succinate <=> Succinyl-CoA. ATP + Succinate + CoA <=> ADP + Orthophosphate + Succinyl-CoA (R00405, EC 6.2.1.5). Catalysed by succinyl-CoA synthetase alpha subunit: sucD (EYF70_01015).
Succinate <=> Fumarate. Quinone + Succinate <=> Hydroquinone + Fumarate (R02164, EC 1.3.5.1). Catalysed by succinate dehydrogenase iron-sulfur subunit: EYF70_16800; succinate dehydrogenase cytochrome b subunit: sdhC (EYF70_05890), sdhC (EYF70_16785); succinate dehydrogenase membrane anchor subunit: sdhD (EYF70_05895), sdhD (EYF70_16790).
Penicillin <=> Penicilloic acid. Penicillin + H2O <=> Penicilloic acid (R06363, EC 3.5.2.6). Catalysed by beta-lactamase class A: bla (EYF70_15800).
Aminofructose 6-phosphate <=> Iminoerythrose 4-phosphate. Aminofructose 6-phosphate + D-Ribose 5-phosphate <=> Iminoerythrose 4-phosphate + Sedoheptulose 7-phosphate (R06590, EC 2.2.1.1). Catalysed by transketolase: tkt.
IMP <=> 1-(5'-Phosphoribosyl)-5-formamido-4-imidazolecarboxamide. IMP + H2O <=> 1-(5'-Phosphoribosyl)-5-formamido-4-imidazolecarboxamide (R01127, EC 3.5.4.10). Catalysed by phosphoribosylaminoimidazolecarboxamide formyltransferase / IMP cyclohydrolase: purH (EYF70_24415).
IMP <=> Xanthosine 5'-phosphate. IMP + NAD+ + H2O <=> Xanthosine 5'-phosphate + NADH + H+ (R01130, EC 1.1.1.205). Catalysed by IMP dehydrogenase: guaB (EYF70_10290).
Xanthosine 5'-phosphate <=> Xanthosine. Xanthosine 5'-phosphate + H2O <=> Xanthosine + Orthophosphate (R02719, EC 3.1.3.5). Catalysed by 5'-nucleotidase: EYF70_23510; 5'/3'-nucleotidase: surE (EYF70_06050).
Xanthosine <=> Xanthine. Xanthosine + Orthophosphate <=> Xanthine + alpha-D-Ribose 1-phosphate (R02297, EC 2.4.2.1). Catalysed by purine-nucleoside phosphorylase: xapA (EYF70_23440).
L-Asparagine <=> L-Aspartate. L-Asparagine + H2O <=> L-Aspartate + Ammonia (R00485, EC 3.5.1.1). Catalysed by L-asparaginase: EYF70_30190; L-asparaginase / beta-aspartyl-peptidase: EYF70_12365.
Sulfate <=> Adenylyl sulfate. ATP + Sulfate <=> Diphosphate + Adenylyl sulfate (R00529, EC 2.7.7.4). Catalysed by sulfate adenylyltransferase subunit 1: EYF70_20530; sulfate adenylyltransferase subunit 2: cysD (EYF70_20525).
L-Asparagine <=> L-Aspartate. ATP + L-Aspartate + L-Glutamine + H2O <=> AMP + Diphosphate + L-Asparagine + L-Glutamate (R00578, EC 6.3.5.4). Catalysed by asparagine synthase (glutamine-hydrolysing): EYF70_27765, EYF70_27890.
5-Phosphoribosylamine <=> 5-Phospho-alpha-D-ribose 1-diphosphate. 5-Phosphoribosylamine + Diphosphate + L-Glutamate <=> L-Glutamine + 5-Phospho-alpha-D-ribose 1-diphosphate + H2O (R01072, EC 2.4.2.14). Catalysed by amidophosphoribosyltransferase: EYF70_05360.
L-Leucine <=> 4-Methyl-2-oxopentanoate. L-Leucine + 2-Oxoglutarate <=> 4-Methyl-2-oxopentanoate + L-Glutamate (R01090, EC 2.6.1.42). Catalysed by branched-chain amino acid aminotransferase: EYF70_08660.
beta-D-Glucose <=> beta-D-Glucose 6-phosphate. ATP + beta-D-Glucose <=> ADP + beta-D-Glucose 6-phosphate (R01600, EC 2.7.1.2). Catalysed by glucokinase: EYF70_03700, EYF70_22830.
alpha-D-Glucose <=> alpha-D-Glucose 6-phosphate. ATP + alpha-D-Glucose <=> ADP + alpha-D-Glucose 6-phosphate (R01786, EC 2.7.1.2). Catalysed by glucokinase: EYF70_03700, EYF70_22830.
Prunasin <=> Mandelonitrile. Prunasin + H2O <=> Mandelonitrile + D-Glucose (R02558, EC 3.2.1.21). Catalysed by beta-glucosidase: EYF70_00295, EYF70_08060, EYF70_15110; beta-glucosidase: EYF70_10455, EYF70_18255.
Prunasin <=> Amygdalin. Prunasin + D-Glucose <=> Amygdalin + H2O (R02985, EC 3.2.1.21). Catalysed by beta-glucosidase: EYF70_00295, EYF70_08060, EYF70_15110; beta-glucosidase: EYF70_10455, EYF70_18255.
5-Phosphoribosylamine <=> 5'-Phosphoribosylglycinamide. ATP + 5-Phosphoribosylamine + Glycine <=> ADP + Orthophosphate + 5'-Phosphoribosylglycinamide (R04144, EC 6.3.4.13). Catalysed by phosphoribosylamine---glycine ligase: purD (EYF70_03215).
5'-Phosphoribosylglycinamide <=> 5'-Phosphoribosyl-N-formylglycinamide. 10-Formyltetrahydrofolate + 5'-Phosphoribosylglycinamide <=> Tetrahydrofolate + 5'-Phosphoribosyl-N-formylglycinamide (R04325, EC 2.1.2.2). Catalysed by phosphoribosylglycinamide formyltransferase 1: EYF70_03995.
5-Carboxyamino-1-(5-phospho-D-ribosyl)imidazole <=> 1-(5-Phospho-D-ribosyl)-5-amino-4-imidazolecarboxylate (R07405, EC 5.4.99.18). Catalysed by 5-(carboxyamino)imidazole ribonucleotide mutase: purE (EYF70_01095).
1-(5'-Phosphoribosyl)-5-amino-4-(N-succinocarboxamide)-imidazole <=> 1-(5'-Phosphoribosyl)-5-amino-4-imidazolecarboxamide. 1-(5'-Phosphoribosyl)-5-amino-4-(N-succinocarboxamide)-imidazole <=> Fumarate + 1-(5'-Phosphoribosyl)-5-amino-4-imidazolecarboxamide (R04559, EC 4.3.2.2). Catalysed by adenylosuccinate lyase: EYF70_00170.
1-(5'-Phosphoribosyl)-5-amino-4-imidazolecarboxamide <=> 1-(5'-Phosphoribosyl)-5-formamido-4-imidazolecarboxamide. 10-Formyltetrahydrofolate + 1-(5'-Phosphoribosyl)-5-amino-4-imidazolecarboxamide <=> Tetrahydrofolate + 1-(5'-Phosphoribosyl)-5-formamido-4-imidazolecarboxamide (R04560, EC 2.1.2.3). Catalysed by phosphoribosylaminoimidazolecarboxamide formyltransferase / IMP cyclohydrolase: purH.
2-Octaprenyl-6-methoxy-1,4-benzoquinone <=> 2-Octaprenyl-3-methyl-6-methoxy-1,4-benzoquinone. 2-Octaprenyl-6-methoxy-1,4-benzoquinone + S-Adenosyl-L-methionine <=> 2-Octaprenyl-3-methyl-6-methoxy-1,4-benzoquinone + S-Adenosyl-L-homocysteine (R04990). Catalysed by demethylmenaquinone methyltransferase / 2-methoxy-6-polyprenyl-1,4-benzoquinol methylase: ubiE.
2-Octaprenyl-3-methyl-5-hydroxy-6-methoxy-1,4-benzoquinone <=> Ubiquinone-8. 2-Octaprenyl-3-methyl-5-hydroxy-6-methoxy-1,4-benzoquinone + S-Adenosyl-L-methionine <=> Ubiquinone-8 + S-Adenosyl-L-homocysteine (R05614, EC 2.1.1.64). Catalysed by 2-polyprenyl-6-hydroxyphenyl methylase / 3-demethylubiquinone-9 3-methyltransferase: ubiG.
UDP-glucose <=> D-Glucose 1-phosphate. UTP + D-Glucose 1-phosphate <=> Diphosphate + UDP-glucose (R00289, EC 2.7.7.9). Catalysed by UTP--glucose-1-phosphate uridylyltransferase: galU (EYF70_10015).
D-Fructose <=> D-Fructose 6-phosphate. ATP + D-Fructose <=> ADP + D-Fructose 6-phosphate (R00760, EC 2.7.1.4). Catalysed by fructokinase: EYF70_00180, EYF70_06565.
Sucrose <=> D-Fructose. Sucrose + H2O <=> D-Fructose + D-Glucose (R00801, EC 3.2.1.26). Catalysed by beta-fructofuranosidase: EYF70_07800.
Prephytoene diphosphate <=> all-trans-Phytoene + Diphosphate (R07270, EC 2.5.1.32). Catalysed by 15-cis-phytoene synthase: hpnD, EYF70_25705.
Enzyme N6-(dihydrolipoyl)lysine + NAD+ <=> Enzyme N6-(lipoyl)lysine + NADH + H+ (R07618, EC 1.8.1.4). Catalysed by dihydrolipoyl dehydrogenase: lpdA.

[Other genes on the map]
plsX (EYF70_07655): phosphate acyltransferase [K03621; EC 2.3.1.274]

[Modules complete in this genome]
Valine/isoleucine biosynthesis, pyruvate => valine / 2-oxobutanoate => isoleucine (M00019)
Cysteine biosynthesis, serine => cysteine (M00021)
Shikimate pathway, phosphoenolpyruvate + erythrose-4P => chorismate (M00022)
Tryptophan biosynthesis, chorismate => tryptophan (M00023)
Phenylalanine biosynthesis, chorismate => phenylpyruvate => phenylalanine (M00024)
Riboflavin biosynthesis, plants and bacteria, GTP => riboflavin/FMN/FAD (M00125)
Histidine biosynthesis, PRPP => histidine (M00026)
Glyoxylate cycle (M00012)
Ubiquinone biosynthesis, prokaryotes, chorismate (+ polyprenyl-PP) => ubiquinol (M00117)
Heme biosynthesis, plants and bacteria, glutamate => heme (M00121)
Leucine biosynthesis, 2-oxoisovalerate => 2-oxoisocaproate (M00432)
dTDP-L-Rha biosynthesis, Glc-1P => dTDP-L-Rha (M00793)
Zeaxanthin biosynthesis, lycopene => beta-carotene => zeaxanthin (M01045)

[Related pathways]
Glycolysis / Gluconeogenesis; Citrate cycle (TCA cycle); Pentose phosphate pathway; Ascorbate and aldarate metabolism; Ubiquinone and other terpenoid-quinone biosynthesis; Arginine biosynthesis; Purine metabolism; Alanine, aspartate and glutamate metabolism; Glycine, serine and threonine metabolism; Monobactam biosynthesis; Cysteine and methionine metabolism; Valine, leucine and isoleucine degradation; Valine, leucine and isoleucine biosynthesis; Lysine biosynthesis; Penicillin and cephalosporin biosynthesis; Carbapenem biosynthesis; Histidine metabolism; Tryptophan metabolism; Phenylalanine, tyrosine and tryptophan biosynthesis; Novobiocin biosynthesis; Cyanoamino acid metabolism; Starch and sucrose metabolism; Streptomycin biosynthesis; Polyketide sugar unit biosynthesis; Acarbose and validamycin biosynthesis; Glycerophospholipid metabolism; alpha-Linolenic acid metabolism; Glyoxylate and dicarboxylate metabolism; Butanoate metabolism; Riboflavin metabolism; Pantothenate and CoA biosynthesis; Porphyrin metabolism; Terpenoid backbone biosynthesis; Carotenoid biosynthesis; Biosynthesis of various alkaloids; Biosynthesis of various plant secondary metabolites
